861450.3 (emmamglass/ProbioticsAndWomensHealth): Glycerophospholipid metabolism
Organism: Megasphaera geminata F0357
8 reactions and 8 genes.
The model file names no subsystems; reactions are grouped by the subsystem or pathway that their identifiers have in BiGG, VMH, KEGG or MetaCyc, so a group may be only a fragment of its pathway.
The model names genes by KEGG entries, such as mhw:ACT01_01910. These are probably homologs, not this organism's own genes.

reaction | equation | compartment | EC | gene rule | PMID
rxn37873_c: 1.1.1.8-RXN | Glycerol-3-phosphate + NAD <-> NADH + H+ + Glycerone-phosphate | cytosol | 1.1.1.8, 1.1.1.94 | mhw:ACT01_01910 | -
rxn31786_c: Glycerol-3-Phosphate Dehydrogenase (Nad(P)+)-(Nadp) | NADP + Glycerol-3-phosphate <-> NADPH + H+ + Glycerone-phosphate | cytosol | 1.1.1.94 | mhw:ACT01_01910 | -
rxn05963_c: Phosphatidylcholine phosphatidohydrolase | Lecithin + H2O <-> Choline + H+ + 1,2-diacyl-sn-glycerol 3-phosphate | cytosol | 3.1.4.4 | nwr:E3U44_14995 or hna:Hneap_2217 | -
rxn06086_c: Phosphatidylethanolamine phosphatidohydrolase | Phosphatidylethanolamine + H2O <-> 1,2-diacyl-sn-glycerol 3-phosphate + H+ + Aminoethanol | cytosol | 3.1.4.4 | nwr:E3U44_14995 or hna:Hneap_2217 | -
rxn06043_c: CTP:phosphatidate cytidyltransferase | CTP + 1,2-diacyl-sn-glycerol 3-phosphate <-> PPi + CDP-diacylglycerol | cytosol | 2.7.7.41 | med:MELS_1800 | -
rxn06090_c: Phsophatidyl-L-serine carboxy-lyase | ps_BS + H+ <-> CO2 + Phosphatidylethanolamine | cytosol | 4.1.1.65 | lbl:LBL_1850 or lmay:DPV73_12325 or med:MELS_0021 | -
rxn31777_c: Cholinephosphate Cytidylyltransferase | Phosphocholine + CTP <-> CDPcholine + PPi | cytosol | 2.7.7.15 | msi:Msm_1514 | -
rxn00621_c: CTP:sn-glycerol-3-phosphate cytidylyltransferase | CTP + Glycerol-3-phosphate <-> CDPglycerol + PPi | cytosol | 2.7.7.39 | - | -

Genes: mhw:ACT01_01910, nwr:E3U44_14995, hna:Hneap_2217, lbl:LBL_1850, lmay:DPV73_12325, med:MELS_0021, msi:Msm_1514, med:MELS_1800